AAA028I14 (celawson87/reverseEcology): genome-scale metabolic model of an organism or community that the file does not name
File AAA028I14.xml in the GitHub repository celawson87/reverseEcology.

The model has 423 reactions, 596 metabolites and 181 genes. Metabolites by compartment: cytosol 565, extracellular 31.
The model file names no subsystems; reactions are grouped by the subsystem or pathway that their identifiers have in BiGG, VMH, KEGG or MetaCyc, so a group may be only a fragment of its pathway.

Subsystems (reactions, genes):
- Reactions with no subsystem: 153, 37
- Transport: 35, 25
- Fatty acid biosynthesis: 23, 4
- Pyrimidine metabolism: 20, 18
- Fatty acid elongation: 18, 3
- Phenylalanine, tyrosine and tryptophan biosynthesis: 15, 14
- Purine metabolism: 12, 7
- Histidine metabolism: 9, 8
- Galactose metabolism: 8, 5
- Glycolysis / Gluconeogenesis: 8, 7
- Valine, leucine and isoleucine degradation: 7, 4
- Terpenoid backbone biosynthesis: 7, 2
- Glycine, serine and threonine metabolism: 6, 8
- Alanine, aspartate and glutamate metabolism: 6, 7
- Pantothenate and CoA biosynthesis: 6, 4
- Peptidoglycan biosynthesis: 6, 5
- Cysteine and methionine metabolism: 5, 5
- Nicotinate and nicotinamide metabolism: 5, 3
- Streptomycin biosynthesis: 4, 4
- Fatty Acid Degradation: 4, 3
- Pentose phosphate pathway: 4, 3
- Glycerophospholipid metabolism: 4, 2
- Amino sugar and nucleotide sugar metabolism: 4, 4
- Valine, leucine and isoleucine biosynthesis: 3, 3
- Carotenoid biosynthesis: 3, 1
- Arginine and proline metabolism: 3, 3
- Citrate cycle (TCA cycle): 3, 2
- Porphyrin and chlorophyll metabolism: 3, 3
- Thiamine metabolism: 2, 2
- Phenylalanine metabolism: 2, 2
- One carbon pool by folate: 2, 1
- D-Glutamine and D-glutamate metabolism: 2, 2
- Lysine biosynthesis: 2, 2
- Inositol phosphate metabolism: 2, 1
- Riboflavin metabolism: 2, 1
- Vitamin B6 metabolism: 2, 3
- Glyoxylate and dicarboxylate metabolism: 2, 2
- Starch and sucrose metabolism: 2, 2
- long-chain fatty acid activation: 2, 1
- Fructose and mannose metabolism: 1, 2
- Methane metabolism: 1, 1
- Ubiquinone and other terpenoid-quinone biosynthesis: 1, 1
- Pyruvate metabolism: 1, 1
- Butanoate metabolism: 1, 1
- Glutathione metabolism: 1, 1
- Carbon fixation in photosynthetic organisms: 1, 1
- sedoheptulose bisphosphate bypass: 1, 1
- Glycerolipid metabolism: 1, 1
- beta-Alanine metabolism: 1, 1
- superpathway of histidine, purine, and pyrimidine biosynthesis: 1, 2
- Folate biosynthesis: 1, 2
- aerobic respiration I (cytochrome c): 1, 2
- enterobacterial common antigen biosynthesis: 1, 1
- Carbon fixation pathways in prokaryotes: 1, 2
- acetoin degradation: 1, 1
- D-Alanine metabolism: 1, 1